# Cardiolipin Biosynthesis CL(10:0/12:0/15:0/a-15:0) (SMP0176532, PW178224)

Organism: Homo sapiens
Category: Metabolic

## Summary
Cardiolipin (CL) is an important component of the inner mitochondrial membrane where it constitutes about 20% of the total lipid composition. It is essential for the optimal function of numerous enzymes that are involved in mitochondrial energy metabolism (Wikipedia). Cardiolipin biosynthesis occurs mainly in the mitochondria, but there also exists an alternative synthesis route for CDP-diacylglycerol that takes place in the endoplasmic reticulum. This second route may supplement this pathway. All membrane-localized enzymes are coloured dark green in the image. First, dihydroxyacetone phosphate (or glycerone phosphate) from glycolysis is used by the cytosolic enzyme glycerol-3-phosphate dehydrogenase [NAD(+)] to synthesize sn-glycerol 3-phosphate. Second, the mitochondrial outer membrane enzyme glycerol-3-phosphate acyltransferase esterifies an acyl-group to the sn-1 position of sn-glycerol 3-phosphate to form 1-acyl-sn-glycerol 3-phosphate (lysophosphatidic acid or LPA). Third, the enzyme 1-acyl-sn-glycerol-3-phosphate acyltransferase converts LPA into phosphatidic acid (PA or 1,2-diacyl-sn-glycerol 3-phosphate) by esterifying an acyl-group to the sn-2 position of the glycerol backbone. PA is then transferred to the inner mitochondrial membrane to continue cardiolipin synthesis. Fourth, magnesium-dependent phosphatidate cytidylyltransferase catalyzes the conversion of PA into CDP-diacylglycerol. Fifth, CDP-diacylglycerol--glycerol-3-phosphate 3-phosphatidyltransferase synthesizes phosphatidylglycerophosphate (PGP). Sixth, phosphatidylglycerophosphatase and protein-tyrosine phosphatase dephosphorylates PGP to form phosphatidylglycerol (PG). Last, cardiolipin synthase catalyzes the synthesis of cardiolipin by transferring a phosphatidyl group from a second CDP-diacylglycerol to PG. It requires a divalent metal cation cofactor.

## Reactions among these elements
1. Dihydroxyacetone phosphate + NADH => Glycerol 3-phosphate + NAD; enzyme: Glycerol-3-phosphate dehydrogenase [NAD(+)], cytoplasmic (GPD1)
2. Decanoyl-CoA + Glycerol 3-phosphate => Coenzyme A + LysoPA(10:0/0:0); enzyme: Glycerol-3-phosphate acyltransferase (GPAM), glycerol-3-phosphate acyltransferase
3. LysoPA(10:0/0:0) + Lauroyl-CoA => Coenzyme A + PA(10:0/12:0); enzyme: 1-Acyl-sn-glycerol-3-phosphate acyltransferase epsilon

## Proteins
Glycerol-3-phosphate dehydrogenase [NAD(+)], cytoplasmic (GPD1, P21695); 1-Acyl-sn-glycerol-3-phosphate acyltransferase epsilon (AGPAT5, Q9NUQ2); Phosphatidate cytidylyltransferase 2 (CDS2, O95674); CDP-diacylglycerol--glycerol-3-phosphate 3-phosphatidyltransferase, mitochondrial (PGS1, Q32NB8); Phosphatidylglycerophosphatase and protein-tyrosine phosphatase 1 (PTPMT1, Q8WUK0); Cardiolipin synthase (CRLS1, Q9UJA2); Glycerol-3-phosphate acyltransferase

## Genes in the diagram
GPAM

## Metabolites
CDP-DG(10:0/12:0); Coenzyme A; Cytidine monophosphate; Cytidine triphosphate; Decanoyl-CoA; Dihydroxyacetone phosphate; Glycerol 3-phosphate; Hydrogen Ion; Lauroyl-CoA; LysoPA(10:0/0:0); NAD; NADH; PA(10:0/12:0); PG(16:0/16:0); PGP(10:0/12:0); Phosphate; Pyrophosphate; Water

## References
PMID 16678169, PMID 21173190, PMID 22409430, PMID 18238778, PMID 16460752, PMID 24549054, PMID 7772607, PMID 14702039, PMID 17974005